bin72.mdl (vicru93/Community-scale-metabolic-modelling-in-AD): Cysteine and methionine metabolism
Organism: an organism or community that the file does not name
18 reactions and 19 genes.
The model file names no subsystems; reactions are grouped by the subsystem or pathway that their identifiers have in BiGG, VMH, KEGG or MetaCyc, so a group may be only a fragment of its pathway.

1. O3-acetyl-L-serine:hydrogen-sulfide 2-amino-2-carboxyethyltransferase (rxn00649_c0), EC 2.5.1.65, 2.5.1.47
   H2S + O-Acetyl-L-serine → Acetate + L-Cysteine  (cytosol)
   Genes: bin72.fa_assembly.RAST.CDS.2479 and bin72.fa_assembly.RAST.CDS.502_mRNA and bin72.fa_assembly.RAST.CDS.502 and bin72.fa_assembly.RAST.CDS.2479_mRNA

2. L-Cysteine:2-oxoglutarate aminotransferase (rxn00647_c0), EC 2.6.1.1, 2.6.1.3
   2-Oxoglutarate + L-Cysteine ⇌ L-Glutamate + Mercaptopyruvate  (cytosol)
   Genes: bin72.fa_assembly.RAST.CDS.1643_mRNA and bin72.fa_assembly.RAST.CDS.1643

3. L-Cysteate:2-oxoglutarate aminotransferase (rxn01757_c0), EC 2.6.1.1
   2-Oxoglutarate + L-Cysteate ⇌ L-Glutamate + 3-Sulfopyruvate  (cytosol)
   Genes: bin72.fa_assembly.RAST.CDS.1643_mRNA and bin72.fa_assembly.RAST.CDS.1643

4. 2-keto-4-methylthiobutyrate transamination (rxn05108_c0), EC 2.6.1.57, 2.6.1.5
   L-Glutamate + 4-methylthio 2-oxobutyrate → 2-Oxoglutarate + L-Methionine  (cytosol)

5. ATP:L-methionine S-adenosyltransferase (rxn00126_c0), EC 2.5.1.6
   H2O + ATP + L-Methionine → Phosphate + PPi + S-Adenosyl-L-methionine + H+  (cytosol)
   Genes: bin72.fa_assembly.RAST.CDS.650 and bin72.fa_assembly.RAST.CDS.650_mRNA

6. S-Adenosyl-L-methionine:L-homocysteine S-methyltransferase (rxn00452_c0), EC 2.1.1.10
   S-Adenosyl-L-methionine + Homocysteine → S-Adenosyl-homocysteine + L-Methionine + H+  (cytosol)

7. S-Adenosyl-L-homocysteine hydrolase (rxn00141_c0), EC 3.3.1.1
   H2O + S-Adenosyl-homocysteine → Homocysteine + Adenosine  (cytosol)
   Genes: bin72.fa_assembly.RAST.CDS.101 and bin72.fa_assembly.RAST.CDS.101_mRNA

8. 5-Methyltetrahydrofolate:L-homocysteine S-methyltransferase (rxn00693_c0), EC 2.1.1.13
   Homocysteine + 5-Methyltetrahydrofolate ⇌ L-Methionine + Tetrahydrofolate  (cytosol)
   Genes: bin72.fa_assembly.RAST.CDS.682 and bin72.fa_assembly.RAST.CDS.682_mRNA and bin72.fa_assembly.RAST.CDS.683_mRNA and bin72.fa_assembly.RAST.CDS.681_mRNA and bin72.fa_assembly.RAST.CDS.681 and bin72.fa_assembly.RAST.CDS.683

9. L-methionine:oxidized-thioredoxin S-oxidoreductase (rxn06077_c0), EC 1.8.4.13, 1.8.4.14
   H2O + L-Methionine + trdox ⇌ L-Methionine S-oxide + trdrd  (cytosol)
   Genes: bin72.fa_assembly.RAST.CDS.2183_mRNA and bin72.fa_assembly.RAST.CDS.2183

10. O-acetyl-L-homoserine acetate-lyase (L-homocysteine forming) (rxn06078_c0)
   H2S2O3 + O-Acetyl-L-homoserine + trdrd → Acetate + H+ + Sulfite + Homocysteine + trdox  (cytosol)
   Genes: bin72.fa_assembly.RAST.CDS.1107

11. S-adenosyl-L-methionine carboxy-lyase [(5-deoxy-5-adenosyl)(3-aminopropyl)methylsulfonium-forming] (rxn00127_c0), EC 4.1.1.50
   S-Adenosyl-L-methionine + H+ → CO2 + S-Adenosylmethioninamine  (cytosol)

12. S-Adenosylmethioninamine:putrescine 3-aminopropyltransferase (rxn01406_c0), EC 2.5.1.16
   S-Adenosylmethioninamine + Putrescine → H+ + 5-Methylthioadenosine + Spermidine  (cytosol)

13. S-methyl-5'-thioadenosine:phosphate S-methyl-5-thio-alpha-D-ribosyl-transferase (rxn01022_c0), EC 2.4.2.28
   5-Methylthioadenosine + Phosphate → Adenine + methylthioribose-1-phosphate  (cytosol)

14. 5-Methylthio-5-deoxy-D-ribose-1-phosphate ketol-isomerase (rxn03057_c0), EC 5.3.1.23
   methylthioribose-1-phosphate → methylthioribulose-1-phosphate  (cytosol)

15. S-Methyl-5-thio-D-ribulose-1-phosphate hydro-lyase (rxn05104_c0), EC 4.2.1.109
   methylthioribulose-1-phosphate → 2,3-diketo5-methylthio-1-phosphopentane + H2O  (cytosol)

16. O-Succinyl-L-homoserine succinate-lyase (adding cysteine) (rxn15395_c0), EC 4.2.99.9, 2.5.1.48
   L-Cysteine + O-Succinyl-L-homoserine → Succinate + H+ + (2R)-2-azaniumyl-4-{[(2R)-2-azaniumyl-2-carboxylatoethyl]sulfanyl}butanoate  (cytosol)
   Genes: bin72.fa_assembly.RAST.CDS.1107

17. O4-succinyl-L-homoserine:hydrogen sulfide S-(3-amino-3-carboxypropyl)transferase (rxn05957_c0), EC 2.5.1.-, 2.5.1.48
   H2S + O-Succinyl-L-homoserine → Succinate + Homocysteine  (cytosol)
   Genes: bin72.fa_assembly.RAST.CDS.1107

18. O-acetyl-L-homoserine:hydrogen sulfide S-(3-amino-3-carboxypropyl)transferase (rxn00952_c0), EC 2.5.1.49, 4.2.99.10
   H2S + O-Acetyl-L-homoserine → Acetate + Homocysteine  (cytosol)
   Genes: bin72.fa_assembly.RAST.CDS.1107